MIT1002_MajorityRule_SEED_model (C-CoMP-STC/GEM-mit1002): Taurine and hypotaurine metabolism
Organism: Alteromonas macleodii
4 reactions and 4 genes.
The model file names no subsystems; reactions are grouped by the subsystem or pathway that their identifiers have in BiGG, VMH, KEGG or MetaCyc, so a group may be only a fragment of its pathway.

- Phosphate + Acetyl-CoA => CoA + Acetylphosphate in the cytosol_0. acetyl CoA phosphate acetyltransferase (EC 2.3.1.8), encoded by MIT1002_01474.
- ADP + Acetylphosphate => ATP + Acetate in the cytosol_0. ATP:acetate phosphotransferase (EC 2.7.2.1, 2.7.2.15), encoded by MIT1002_01473.
- H2O + NAD + Sulfoacetaldehyde <=> NADH + 2 H+ + Sulfoacetate in the cytosol_0. sulfoacetaldehyde:NAD+ oxidoreductase (EC 1.2.1.73), encoded by MIT1002_03779.
- H+ + Taurine + (5-L-Glutamyl)-peptide <=> 5-Glutamyl-taurine + Peptide in the cytosol_0. 5 L glutamyl peptide taurine 5 glutamyltransferase (EC 2.3.2.2), encoded by MIT1002_00419.